Reactions with no subsystem in Mycobacterium marinum E11 (part 2 of 3)
Subsystem of KBase model GCF_000723425.2, a genome-scale metabolic model of Mycobacterium marinum E11. It holds 258 reactions and 297 genes.

reaction | equation | compartment | EC | gene rule | PMID
rxn05390_c0: 7-methyl-3-hydroxy-octanoyl-ACP hydro-lyase | 7-methyl-3-hydroxy-octanoyl-ACP -> H2O + 7-methyl-trans-oct-2-enoyl-ACP | cytosol | 4.2.1.0 | - | -
rxn05440_c0: 7-methyl-trans-oct-2-enoyl-ACP:NAD+ oxidoreductase (A-specific) | NADH + H+ + 7-methyl-trans-oct-2-enoyl-ACP -> NAD + 7-methyl-octanoyl-ACP | cytosol | 1.3.1.0 | inhA [MMARE11_RS10920] | -
rxn05392_c0: 7-methyl-octanoyl-ACP:malonyl-[acyl-carrier-protein] C-acyltransferase (decarboxylating) | Malonyl-acyl-carrierprotein- + 7-methyl-octanoyl-ACP -> CO2 + ACP + 9-methyl-3-oxo-decanoyl-ACP | cytosol | 2.3.1.0 | kasA [MMARE11_RS16035] and MMARE11_RS15380 and MMARE11_RS04110 and kasB [MMARE11_RS16040] and MMARE11_RS16735 | -
rxn05393_c0: 9-methyl-3-oxo-decanoyl-ACP:NADP+ oxidoreductase | NADPH + H+ + 9-methyl-3-oxo-decanoyl-ACP <-> NADP + 9-methyl-3-hydroxy-decanoyl-ACP | cytosol | 1.1.1.0 | MMARE11_RS23485 and MMARE11_RS11120 and MMARE11_RS01840 and MMARE11_RS16950 and fabG1 [MMARE11_RS10915] and MMARE11_RS00165 and MMARE11_RS16260 and MMARE11_RS04810 and MMARE11_RS22715 and MMARE11_RS02720 and MMARE11_RS02310 and MMARE11_RS04340 and MMARE11_RS09205 and fabG [MMARE11_RS19020] and MMARE11_RS06715 and MMARE11_RS22505 and MMARE11_RS01395 | -
rxn05394_c0: 9-methyl-3-hydroxy-decanoyl-ACP hydro-lyase | 9-methyl-3-hydroxy-decanoyl-ACP -> H2O + 9-methyl-trans-dec-2-enoyl-ACP | cytosol | 4.2.1.0 | - | -
rxn05441_c0: 9-methyl-trans-dec-2-enoyl-ACP:NAD+ oxidoreductase (A-specific) | NADH + H+ + 9-methyl-trans-dec-2-enoyl-ACP -> NAD + 9-methyl-decanoyl-ACP | cytosol | 1.3.1.0 | inhA [MMARE11_RS10920] | -
rxn05396_c0: 9-methyl-decanoyl-ACP:malonyl-[acyl-carrier-protein] C-acyltransferase (decarboxylating) | Malonyl-acyl-carrierprotein- + 9-methyl-decanoyl-ACP -> CO2 + ACP + 11-methyl-3-oxo-dodecanoyl-ACP | cytosol | 2.3.1.0 | kasA [MMARE11_RS16035] and MMARE11_RS15380 and MMARE11_RS04110 and kasB [MMARE11_RS16040] and MMARE11_RS16735 | -
rxn05397_c0: 11-methyl-3-oxo-dodecanoyl-ACP:NADP+ oxidoreductase | NADPH + H+ + 11-methyl-3-oxo-dodecanoyl-ACP <-> NADP + 11-methyl-3-hydroxy-dodecanoyl-ACP | cytosol | 1.1.1.0 | MMARE11_RS23485 and MMARE11_RS01840 and fabG1 [MMARE11_RS10915] and MMARE11_RS16950 and MMARE11_RS11120 and MMARE11_RS00165 and MMARE11_RS04810 and MMARE11_RS16260 and MMARE11_RS22715 and MMARE11_RS02720 and MMARE11_RS02310 and MMARE11_RS04340 and fabG [MMARE11_RS19020] and MMARE11_RS06715 and MMARE11_RS22505 and MMARE11_RS01395 and MMARE11_RS09205 | -
rxn05398_c0: 11-methyl-3-hydroxy-dodecanoyl-ACP hydro-lyase | 11-methyl-3-hydroxy-dodecanoyl-ACP -> H2O + 11-methyl-trans-dodec-2-enoyl-ACP | cytosol | 4.2.1.0 | - | -
rxn05442_c0: 11-methyl-trans-dodec-2-enoyl-ACP:NAD+ oxidoreductase (A-specific) | NADH + H+ + 11-methyl-trans-dodec-2-enoyl-ACP -> NAD + 11-methyl-dodecanoyl-ACP | cytosol | 1.3.1.0 | inhA [MMARE11_RS10920] | -
rxn05400_c0: 11-methyl-dodecanoyl-ACP:malonyl-[acyl-carrier-protein] C-acyltransferase (decarboxylating) | Malonyl-acyl-carrierprotein- + 11-methyl-dodecanoyl-ACP -> CO2 + ACP + 13-methyl-3-oxo-tetra-decanoyl-ACP | cytosol | 2.3.1.0 | kasA [MMARE11_RS16035] and MMARE11_RS15380 and MMARE11_RS04110 and kasB [MMARE11_RS16040] and MMARE11_RS16735 | -
rxn05401_c0: 13-methyl-3-oxo-tetra-decanoyl-ACP:NADP+ oxidoreductase | NADPH + H+ + 13-methyl-3-oxo-tetra-decanoyl-ACP <-> NADP + 13-methyl-3-hydroxy-tetra-decanoyl-ACP | cytosol | 1.1.1.0 | MMARE11_RS23485 and MMARE11_RS01840 and fabG1 [MMARE11_RS10915] and MMARE11_RS16950 and MMARE11_RS16260 and MMARE11_RS00165 and MMARE11_RS04810 and MMARE11_RS22715 and MMARE11_RS02720 and MMARE11_RS02310 and MMARE11_RS04340 and fabG [MMARE11_RS19020] and MMARE11_RS09205 and MMARE11_RS06715 and MMARE11_RS22505 and MMARE11_RS01395 and MMARE11_RS11120 | -
rxn05402_c0: 13-methyl-3-hydroxy-tetra-decanoyl-ACP hydro-lyase | 13-methyl-3-hydroxy-tetra-decanoyl-ACP -> H2O + 13-methyl-trans-tetra-dec-2-enoyl-ACP | cytosol | 4.2.1.0 | - | -
rxn05443_c0: 13-methyl-trans-tetra-dec-2-enoyl-ACP:NAD+ oxidoreductase (A-specific) | NADH + H+ + 13-methyl-trans-tetra-dec-2-enoyl-ACP -> NAD + 13-methyl-tetra-decanoyl-ACP | cytosol | 1.3.1.0 | inhA [MMARE11_RS10920] | -
rxn05404_c0: 13-methyl-tetra-decanoyl-ACP:malonyl-[acyl-carrier-protein] C-acyltransferase (decarboxylating) | Malonyl-acyl-carrierprotein- + 13-methyl-tetra-decanoyl-ACP -> CO2 + ACP + 15-methyl-3-oxo-hexa-decanoyl-ACP | cytosol | 2.3.1.0 | kasA [MMARE11_RS16035] and MMARE11_RS15380 and MMARE11_RS04110 and kasB [MMARE11_RS16040] and MMARE11_RS16735 | -
rxn05405_c0: 15-methyl-3-oxo-hexa-decanoyl-ACP:NADP+ oxidoreductase | NADPH + H+ + 15-methyl-3-oxo-hexa-decanoyl-ACP <-> NADP + 15-methyl-3-hydroxy-hexa-decanoyl-ACP | cytosol | 1.1.1.0 | MMARE11_RS23485 and MMARE11_RS01840 and fabG1 [MMARE11_RS10915] and MMARE11_RS16950 and MMARE11_RS11120 and MMARE11_RS16260 and MMARE11_RS04810 and MMARE11_RS00165 and MMARE11_RS22715 and MMARE11_RS02720 and MMARE11_RS02310 and MMARE11_RS04340 and fabG [MMARE11_RS19020] and MMARE11_RS06715 and MMARE11_RS22505 and MMARE11_RS01395 and MMARE11_RS09205 | -
rxn05406_c0: 15-methyl-3-hydroxy-hexa-decanoyl-ACP hydro-lyase | 15-methyl-3-hydroxy-hexa-decanoyl-ACP -> H2O + 15-methyl-trans-hexa-dec-2-enoyl-ACP | cytosol | 4.2.1.0 | - | -
rxn05407_c0: 15-methyl-trans-hexa-dec-2-enoyl-ACP:NADP+ oxidoreductase (A-specific) | NADPH + H+ + 15-methyl-trans-hexa-dec-2-enoyl-ACP -> NADP + 15-methyl-hexa-decanoyl-ACP | cytosol | 1.3.1.0 | MMARE11_RS01340 | -
rxn05444_c0: 15-methyl-trans-hexa-dec-2-enoyl-ACP:NAD+ oxidoreductase (A-specific) | NADH + H+ + 15-methyl-trans-hexa-dec-2-enoyl-ACP -> NAD + 15-methyl-hexa-decanoyl-ACP | cytosol | 1.3.1.0 | inhA [MMARE11_RS10920] | -
rxn05403_c0: 13-methyl-trans-tetra-dec-2-enoyl-ACP:NADP+ oxidoreductase (A-specific) | NADPH + H+ + 13-methyl-trans-tetra-dec-2-enoyl-ACP -> NADP + 13-methyl-tetra-decanoyl-ACP | cytosol | 1.3.1.0 | MMARE11_RS01340 | -
rxn05399_c0: 11-methyl-trans-dodec-2-enoyl-ACP:NADP+ oxidoreductase (A-specific) | NADPH + H+ + 11-methyl-trans-dodec-2-enoyl-ACP -> NADP + 11-methyl-dodecanoyl-ACP | cytosol | 1.3.1.0 | MMARE11_RS01340 | -
rxn05395_c0: 9-methyl-trans-dec-2-enoyl-ACP:NADP+ oxidoreductase (A-specific) | NADPH + H+ + 9-methyl-trans-dec-2-enoyl-ACP -> NADP + 9-methyl-decanoyl-ACP | cytosol | 1.3.1.0 | MMARE11_RS01340 | -
rxn05391_c0: 7-methyl-trans-oct-2-enoyl-ACP:NADP+ oxidoreductase (A-specific) | NADPH + H+ + 7-methyl-trans-oct-2-enoyl-ACP -> NADP + 7-methyl-octanoyl-ACP | cytosol | 1.3.1.0 | MMARE11_RS01340 | -
rxn05439_c0: 5-methyl-trans-hex-2-enoyl-ACP:NAD+ oxidoreductase (A-specific) | NADH + H+ + 5-methyl-trans-hex-2-enoyl-ACP -> NAD + 5-methyl-hexanoyl-ACP | cytosol | 1.3.1.0 | inhA [MMARE11_RS10920] | -
rxn05410_c0: 4-methyl-3-oxo-pentanoyl-ACP:NADP+ oxidoreductase | NADPH + H+ + 4-methyl-3-oxo-pentanoyl-ACP <-> NADP + 4-methyl-3-hydroxy-pentanoyl-ACP | cytosol | 1.1.1.0 | MMARE11_RS23485 and MMARE11_RS11120 and MMARE11_RS01840 and MMARE11_RS16950 and fabG1 [MMARE11_RS10915] and MMARE11_RS00165 and MMARE11_RS16260 and MMARE11_RS04810 and MMARE11_RS22715 and MMARE11_RS02720 and MMARE11_RS02310 and MMARE11_RS04340 and MMARE11_RS09205 and fabG [MMARE11_RS19020] and MMARE11_RS06715 and MMARE11_RS22505 and MMARE11_RS01395 | -
rxn05360_c0: 4-methyl-3-oxo-hexanoyl-ACP:NADP+ oxidoreductase | NADPH + H+ + 4-methyl-3-oxo-hexanoyl-ACP <-> NADP + 4-methyl-3-hydroxy-hexanoyl-ACP | cytosol | 1.1.1.0 | MMARE11_RS23485 and MMARE11_RS01840 and fabG1 [MMARE11_RS10915] and MMARE11_RS16950 and MMARE11_RS11120 and MMARE11_RS00165 and MMARE11_RS04810 and MMARE11_RS16260 and MMARE11_RS22715 and MMARE11_RS02720 and MMARE11_RS02310 and MMARE11_RS04340 and fabG [MMARE11_RS19020] and MMARE11_RS06715 and MMARE11_RS22505 and MMARE11_RS01395 and MMARE11_RS09205 | -
rxn05361_c0: 4-methyl-3-hydroxy-hexanoyl-ACP hydro-lyase | 4-methyl-3-hydroxy-hexanoyl-ACP -> H2O + 4-methyl-trans-hex-2-enoyl-ACP | cytosol | 4.2.1.0 | - | -
rxn05362_c0: 4-methyl-trans-hex-2-enoyl-ACP:NADP+ oxidoreductase (A-specific) | NADPH + H+ + 4-methyl-trans-hex-2-enoyl-ACP -> NADP + 4-methyl-hexanoyl-ACP | cytosol | 1.3.1.0 | MMARE11_RS01340 | -
rxn05363_c0: 4-methyl-hexanoyl-ACP:malonyl-[acyl-carrier-protein] C-acyltransferase (decarboxylating) | Malonyl-acyl-carrierprotein- + 4-methyl-hexanoyl-ACP -> CO2 + ACP + 6-methyl-3-oxo-octanoyl-ACP | cytosol | 2.3.1.0 | kasA [MMARE11_RS16035] and MMARE11_RS15380 and MMARE11_RS04110 and kasB [MMARE11_RS16040] and MMARE11_RS16735 | -
rxn05364_c0: 6-methyl-3-oxo-octanoyl-ACP:NADP+ oxidoreductase | NADPH + H+ + 6-methyl-3-oxo-octanoyl-ACP <-> NADP + 6-methyl-3-hydroxy-octanoyl-ACP | cytosol | 1.1.1.0 | MMARE11_RS23485 and MMARE11_RS01840 and fabG1 [MMARE11_RS10915] and MMARE11_RS11120 and MMARE11_RS16950 and MMARE11_RS00165 and MMARE11_RS04810 and MMARE11_RS16260 and MMARE11_RS22715 and MMARE11_RS02720 and MMARE11_RS02310 and MMARE11_RS04340 and fabG [MMARE11_RS19020] and MMARE11_RS06715 and MMARE11_RS22505 and MMARE11_RS01395 and MMARE11_RS09205 | -
rxn05365_c0: 6-methyl-3-hydroxy-octanoyl-ACP hydro-lyase | 6-methyl-3-hydroxy-octanoyl-ACP -> H2O + 6-methyl-trans-oct-2-enoyl-ACP | cytosol | 4.2.1.0 | - | -
rxn05434_c0: 6-methyl-trans-oct-2-enoyl-ACP:NAD+ oxidoreductase (A-specific) | NADH + H+ + 6-methyl-trans-oct-2-enoyl-ACP -> NAD + 6-methyl-octanoyl-ACP | cytosol | 1.3.1.0 | inhA [MMARE11_RS10920] | -
rxn05367_c0: 6-methyl-octanoyl-ACP:malonyl-[acyl-carrier-protein] C-acyltransferase (decarboxylating) | Malonyl-acyl-carrierprotein- + 6-methyl-octanoyl-ACP -> CO2 + ACP + 8-methyl-3-oxo-decanoyl-ACP | cytosol | 2.3.1.0 | kasA [MMARE11_RS16035] and MMARE11_RS15380 and MMARE11_RS04110 and kasB [MMARE11_RS16040] and MMARE11_RS16735 | -
rxn05368_c0: 8-methyl-3-oxo-decanoyl-ACP:NADP+ oxidoreductase | NADPH + H+ + 8-methyl-3-oxo-decanoyl-ACP <-> NADP + 8-methyl-3-hydroxy-decanoyl-ACP | cytosol | 1.1.1.0 | MMARE11_RS23485 and MMARE11_RS11120 and fabG1 [MMARE11_RS10915] and MMARE11_RS16950 and MMARE11_RS01840 and MMARE11_RS16260 and MMARE11_RS00165 and MMARE11_RS04810 and MMARE11_RS22715 and MMARE11_RS02720 and MMARE11_RS02310 and MMARE11_RS04340 and MMARE11_RS09205 and fabG [MMARE11_RS19020] and MMARE11_RS06715 and MMARE11_RS22505 and MMARE11_RS01395 | -
rxn05369_c0: 8-methyl-3-hydroxy-decanoyl-ACP hydro-lyase | 8-methyl-3-hydroxy-decanoyl-ACP -> H2O + 8-methyl-trans-dec-2-enoyl-ACP | cytosol | 4.2.1.0 | - | -
rxn05435_c0: 8-methyl-trans-dec-2-enoyl-ACP:NAD+ oxidoreductase (A-specific) | NADH + H+ + 8-methyl-trans-dec-2-enoyl-ACP -> NAD + 8-methyl-decanoyl-ACP | cytosol | 1.3.1.0 | inhA [MMARE11_RS10920] | -
rxn05371_c0: 8-methyl-decanoyl-ACP:malonyl-[acyl-carrier-protein] C-acyltransferase (decarboxylating) | Malonyl-acyl-carrierprotein- + 8-methyl-decanoyl-ACP -> CO2 + ACP + 10-methyl-3-oxo-dodecanoyl-ACP | cytosol | 2.3.1.0 | kasA [MMARE11_RS16035] and MMARE11_RS15380 and MMARE11_RS04110 and kasB [MMARE11_RS16040] and MMARE11_RS16735 | -
rxn05372_c0: 10-methyl-3-oxo-dodecanoyl-ACP:NADP+ oxidoreductase | NADPH + H+ + 10-methyl-3-oxo-dodecanoyl-ACP <-> NADP + 10-methyl-3-hydroxy-dodecanoyl-ACP | cytosol | 1.1.1.0 | MMARE11_RS23485 and MMARE11_RS01840 and fabG1 [MMARE11_RS10915] and MMARE11_RS16950 and MMARE11_RS11120 and MMARE11_RS16260 and MMARE11_RS04810 and MMARE11_RS00165 and MMARE11_RS22715 and MMARE11_RS02720 and MMARE11_RS02310 and MMARE11_RS04340 and fabG [MMARE11_RS19020] and MMARE11_RS06715 and MMARE11_RS22505 and MMARE11_RS01395 and MMARE11_RS09205 | -
rxn05373_c0: 10-methyl-3-hydroxy-dodecanoyl-ACP hydro-lyase | 10-methyl-3-hydroxy-dodecanoyl-ACP -> H2O + 10-methyl-trans-dodec-2-enoyl-ACP | cytosol | 4.2.1.0 | - | -
rxn05374_c0: 10-methyl-trans-dodec-2-enoyl-ACP:NADP+ oxidoreductase (A-specific) | NADPH + H+ + 10-methyl-trans-dodec-2-enoyl-ACP -> NADP + 10-methyl-dodecanoyl-ACP | cytosol | 1.3.1.0 | MMARE11_RS01340 | -
rxn05375_c0: 10-methyl-dodecanoyl-ACP:malonyl-[acyl-carrier-protein] C-acyltransferase (decarboxylating) | Malonyl-acyl-carrierprotein- + 10-methyl-dodecanoyl-ACP -> CO2 + ACP + 12-methyl-3-oxo-tetra-decanoyl-ACP | cytosol | 2.3.1.0 | kasA [MMARE11_RS16035] and MMARE11_RS15380 and MMARE11_RS04110 and kasB [MMARE11_RS16040] and MMARE11_RS16735 | -
rxn05376_c0: 12-methyl-3-oxo-tetra-decanoyl-ACP:NADP+ oxidoreductase | NADPH + H+ + 12-methyl-3-oxo-tetra-decanoyl-ACP <-> NADP + 12-methyl-3-hydroxy-tetra-decanoyl-ACP | cytosol | 1.1.1.0 | MMARE11_RS23485 and MMARE11_RS01840 and fabG1 [MMARE11_RS10915] and MMARE11_RS11120 and MMARE11_RS16950 and MMARE11_RS00165 and MMARE11_RS04810 and MMARE11_RS16260 and MMARE11_RS22715 and MMARE11_RS02720 and MMARE11_RS02310 and MMARE11_RS04340 and fabG [MMARE11_RS19020] and MMARE11_RS06715 and MMARE11_RS22505 and MMARE11_RS01395 and MMARE11_RS09205 | -
rxn05377_c0: 12-methyl-3-hydroxy-tetra-decanoyl-ACP hydro-lyase | 12-methyl-3-hydroxy-tetra-decanoyl-ACP -> H2O + 12-methyl-trans-tetra-dec-2-enoyl-ACP | cytosol | 4.2.1.0 | - | -
rxn05437_c0: 12-methyl-trans-tetra-dec-2-enoyl-ACP:NAD+ oxidoreductase (A-specific) | NADH + H+ + 12-methyl-trans-tetra-dec-2-enoyl-ACP -> NAD + 12-methyl-tetra-decanoyl-ACP | cytosol | 1.3.1.0 | inhA [MMARE11_RS10920] | -
rxn05379_c0: 12-methyl-tetra-decanoyl-ACP:malonyl-[acyl-carrier-protein] C-acyltransferase (decarboxylating) | Malonyl-acyl-carrierprotein- + 12-methyl-tetra-decanoyl-ACP -> CO2 + ACP + 14-methyl-3-oxo-hexa-decanoyl-ACP | cytosol | 2.3.1.0 | kasA [MMARE11_RS16035] and MMARE11_RS15380 and MMARE11_RS04110 and kasB [MMARE11_RS16040] and MMARE11_RS16735 | -
rxn05380_c0: 14-methyl-3-oxo-hexa-decanoyl-ACP:NADP+ oxidoreductase | NADPH + H+ + 14-methyl-3-oxo-hexa-decanoyl-ACP <-> NADP + 14-methyl-3-hydroxy-hexa-decanoyl-ACP | cytosol | 1.1.1.0 | MMARE11_RS23485 and MMARE11_RS01840 and fabG1 [MMARE11_RS10915] and MMARE11_RS16950 and MMARE11_RS16260 and MMARE11_RS00165 and MMARE11_RS04810 and MMARE11_RS22715 and MMARE11_RS02720 and MMARE11_RS02310 and MMARE11_RS04340 and fabG [MMARE11_RS19020] and MMARE11_RS09205 and MMARE11_RS06715 and MMARE11_RS22505 and MMARE11_RS01395 and MMARE11_RS11120 | -
rxn05381_c0: 14-methyl-3-hydroxy-hexa-decanoyl-ACP hydro-lyase | 14-methyl-3-hydroxy-hexa-decanoyl-ACP -> H2O + 14-methyl-trans-hexa-dec-2-enoyl-ACP | cytosol | 4.2.1.0 | - | -
rxn05382_c0: 14-methyl-trans-hexa-dec-2-enoyl-ACP:NADP+ oxidoreductase (A-specific) | NADPH + H+ + 14-methyl-trans-hexa-dec-2-enoyl-ACP -> NADP + 14-methyl-hexa-decanoyl-ACP | cytosol | 1.3.1.0 | MMARE11_RS01340 | -
rxn05438_c0: 14-methyl-trans-hexa-dec-2-enoyl-ACP:NAD+ oxidoreductase (A-specific) | NADH + H+ + 14-methyl-trans-hexa-dec-2-enoyl-ACP -> NAD + 14-methyl-hexa-decanoyl-ACP | cytosol | 1.3.1.0 | inhA [MMARE11_RS10920] | -
rxn05378_c0: 12-methyl-trans-tetra-dec-2-enoyl-ACP:NADP+ oxidoreductase (A-specific) | NADPH + H+ + 12-methyl-trans-tetra-dec-2-enoyl-ACP -> NADP + 12-methyl-tetra-decanoyl-ACP | cytosol | 1.3.1.0 | MMARE11_RS01340 | -
rxn05436_c0: 10-methyl-trans-dodec-2-enoyl-ACP:NAD+ oxidoreductase (A-specific) | NADH + H+ + 10-methyl-trans-dodec-2-enoyl-ACP -> NAD + 10-methyl-dodecanoyl-ACP | cytosol | 1.3.1.0 | inhA [MMARE11_RS10920] | -
rxn05370_c0: 8-methyl-trans-dec-2-enoyl-ACP:NADP+ oxidoreductase (A-specific) | NADPH + H+ + 8-methyl-trans-dec-2-enoyl-ACP -> NADP + 8-methyl-decanoyl-ACP | cytosol | 1.3.1.0 | MMARE11_RS01340 | -
rxn05366_c0: 6-methyl-trans-oct-2-enoyl-ACP:NADP+ oxidoreductase (A-specific) | NADPH + H+ + 6-methyl-trans-oct-2-enoyl-ACP -> NADP + 6-methyl-octanoyl-ACP | cytosol | 1.3.1.0 | MMARE11_RS01340 | -
rxn05433_c0: 4-methyl-trans-hex-2-enoyl-ACP:NAD+ oxidoreductase (A-specific) | NADH + H+ + 4-methyl-trans-hex-2-enoyl-ACP -> NAD + 4-methyl-hexanoyl-ACP | cytosol | 1.3.1.0 | inhA [MMARE11_RS10920] | -
rxn00973_c0: citrate hydroxymutase | Citrate <-> Isocitrate | cytosol | 4.2.1.3 | MMARE11_RS10880 | -
rxn02632_c0: (S,S)-Butane-2,3-diol:NAD+ oxidoreductase | NAD + (S,S)-2,3-Butanediol <-> NADH + H+ + (S)-Acetoin | cytosol | - | MMARE11_RS15980 | -
rxn05063_c0: carbamate hydro-lyase | H2O + Cyanate -> Carbamate | cytosol | 4.2.1.104 | cynS [MMARE11_RS04515] | -
rxn13783_c0: DNA replication | -> DNA replication | cytosol | - | gyrB [MMARE11_RS00025] and dnaN [MMARE11_RS00010] and topA [MMARE11_RS24590] and ligD [MMARE11_RS25205] and MMARE11_RS02425 and dnaE [MMARE11_RS11315] and smc [MMARE11_RS08380] and MMARE11_RS24580 and scpB [MMARE11_RS12115] and MMARE11_RS18380 and dnaA [MMARE11_RS00005] and MMARE11_RS10525 and MMARE11_RS12110 and MMARE11_RS07575 and MMARE11_RS00380 and MMARE11_RS05545 and ligA [MMARE11_RS07925] and MMARE11_RS17995 and MMARE11_RS25095 and gyrA [MMARE11_RS00030] and pcrA [MMARE11_RS21635] and dnaG [MMARE11_RS17575] | -
rxn12008_c0: rxn12008 | Isopentenyldiphosphate + all-trans-Heptaprenyl diphosphate -> PPi + H+ + Farnesylfarnesylgeraniol | cytosol | 2.5.1.- | MMARE11_RS24370 or grcC1 [MMARE11_RS04270] | -
rxn05028_c0: (E)-octaprenyl-diphosphate:isopentenyl-diphosphate octaprenyltranstransferase | Isopentenyldiphosphate + Farnesylfarnesylgeraniol -> PPi + H+ + Solanesyl diphosphate | cytosol | 2.5.1.-, 2.5.1.84, 2.5.1.85 | grcC1 [MMARE11_RS04270] | -
rxn12637_c0: aminopeptidase | H2O + gly-asp-L <-> Glycine + L-Aspartate | cytosol | 3.4.13.18 | (map [MMARE11_RS08695] and map [MMARE11_RS05105]) or MMARE11_RS15565 or MMARE11_RS10370 or pepN [MMARE11_RS18305] | -
rxn12846_c0: Gly-Phe aminopeptidase | H2O + Gly-Phe <-> Glycine + L-Phenylalanine | cytosol | 3.4.11.2 | (map [MMARE11_RS08695] and map [MMARE11_RS05105]) or MMARE11_RS15565 or MMARE11_RS10370 or pepN [MMARE11_RS18305] | -
rxn12641_c0: aminopeptidase | H2O + L-alanylglycine <-> Glycine + L-Alanine | cytosol | 3.4.13.18 | (map [MMARE11_RS08695] and map [MMARE11_RS05105]) or MMARE11_RS15565 or MMARE11_RS10370 or pepN [MMARE11_RS18305] | -
rxn12847_c0: Gly-Try aminopeptidase | H2O + Gly-Tyr <-> Glycine + L-Tyrosine | cytosol | 3.4.11.2 | (map [MMARE11_RS08695] and map [MMARE11_RS05105]) or MMARE11_RS15565 or MMARE11_RS10370 or pepN [MMARE11_RS18305] | -
rxn12646_c0: aminopeptidase | H2O + Gly-Gln <-> Glycine + L-Glutamine | cytosol | 3.4.13.18 | (map [MMARE11_RS08695] and map [MMARE11_RS05105]) or MMARE11_RS15565 or MMARE11_RS10370 or pepN [MMARE11_RS18305] | -
rxn12844_c0: Gly-Cys aminopeptidase | H2O + Gly-Cys <-> Glycine + L-Cysteine | cytosol | 3.4.11.2 | (map [MMARE11_RS08695] and map [MMARE11_RS05105]) or MMARE11_RS15565 or MMARE11_RS10370 or pepN [MMARE11_RS18305] | -
rxn12634_c0: methionyl aminopeptidase | H2O + gly-glu-L <-> L-Glutamate + Glycine | cytosol | - | (map [MMARE11_RS08695] and map [MMARE11_RS05105]) or MMARE11_RS15565 or MMARE11_RS10370 or pepN [MMARE11_RS18305] | -
rxn01210_c0: 10-Formyltetrahydrofolate:L-glutamate ligase (ADP-forming) | ATP + L-Glutamate + 10-Formyltetrahydrofolate -> ADP + Phosphate + H+ + 10-Formyl-THF-L-glutamate | cytosol | 6.3.2.12, 6.3.2.17 | folC [MMARE11_RS18185] | -
rxn12640_c0: methionyl aminopeptidase | H2O + ala-L-glu-L <-> L-Glutamate + L-Alanine | cytosol | - | (map [MMARE11_RS08695] and map [MMARE11_RS05105]) or MMARE11_RS15565 or MMARE11_RS10370 or pepN [MMARE11_RS18305] | -
rxn02339_c0: 4-Hydroxy-L-glutamate:2-oxoglutarate aminotransferase | 2-Oxoglutarate + 4-Hydroxy-L-glutamate <-> L-Glutamate + 4-Hydroxy-2-oxoglutarate | cytosol | 2.6.1.23 | MMARE11_RS02850 | -
rxn02792_c0: gamma-glutamyltranspeptidase family protein | L-Glutamate + H+ + L-3-Cyanoalanine -> H2O + CO2 + gamma-Glutamyl-3-aminopropiononitrile | cytosol | 2.3.2.2 | MMARE11_RS23450 and MMARE11_RS23445 and ggt [MMARE11_RS17890] | -
rxn12644_c0: methionyl aminopeptidase | H2O + ala-L-Thr-L <-> L-Alanine + L-Threonine | cytosol | - | (map [MMARE11_RS08695] and map [MMARE11_RS05105]) or MMARE11_RS15565 or MMARE11_RS10370 or pepN [MMARE11_RS18305] | -
rxn12639_c0: aminopeptidase | H2O + Ala-Gln <-> L-Alanine + L-Glutamine | cytosol | 3.4.13.18 | (map [MMARE11_RS08695] and map [MMARE11_RS05105]) or MMARE11_RS15565 or MMARE11_RS10370 or pepN [MMARE11_RS18305] | -
rxn12633_c0: aminopeptidase | H2O + ala-L-asp-L <-> L-Alanine + L-Aspartate | cytosol | 3.4.13.18 | (map [MMARE11_RS08695] and map [MMARE11_RS05105]) or MMARE11_RS15565 or MMARE11_RS10370 or pepN [MMARE11_RS18305] | -
rxn12642_c0: aminopeptidase | H2O + Ala-His <-> L-Alanine + L-Histidine | cytosol | 3.4.13.18 | (map [MMARE11_RS08695] and map [MMARE11_RS05105]) or MMARE11_RS15565 or MMARE11_RS10370 or pepN [MMARE11_RS18305] | -
rxn12636_c0: methionyl aminopeptidase | H2O + H+ + met-L-ala-L <-> L-Alanine + L-Methionine | cytosol | - | (map [MMARE11_RS08695] and map [MMARE11_RS05105]) or MMARE11_RS15565 or MMARE11_RS10370 or pepN [MMARE11_RS18305] | -
rxn12635_c0: aminopeptidase | H2O + Gly-Met <-> Glycine + L-Methionine | cytosol | 3.4.13.18 | (map [MMARE11_RS08695] and map [MMARE11_RS05105]) or MMARE11_RS15565 or MMARE11_RS10370 or pepN [MMARE11_RS18305] | -
rxn12845_c0: Gly-Leu aminopeptidase | H2O + Gly-Leu <-> Glycine + L-Leucine | cytosol | 3.4.11.2 | (map [MMARE11_RS08695] and map [MMARE11_RS05105]) or MMARE11_RS15565 or MMARE11_RS10370 or pepN [MMARE11_RS18305] | -
rxn12645_c0: methionyl aminopeptidase | H2O + gly-asn-L <-> Glycine + L-Asparagine | cytosol | - | (map [MMARE11_RS08695] and map [MMARE11_RS05105]) or MMARE11_RS15565 or MMARE11_RS10370 or pepN [MMARE11_RS18305] | -
rxn10304_c0: isopentadecanoyl-lipoteichoic acid synthesis (n=24), linked, glucose substituted | 24 UDP-glucose + Isopentadecanoyllipoteichoic acid (n=24), linked, unsubstituted <-> 24 UDP + Isopentadecanoyllipoteichoic acid (n=24), linked, glucose substituted | cytosol | 2.4.1.52 | pimB [MMARE11_RS15435] | -
rxn05432_c0: 14-methyl-trans-pentadec-2-enoyl-ACP:NADP+ oxidoreductase (A-specific) | NADPH + H+ + 14-methyl-trans-pentadec-2-enoyl-ACP -> NADP + 14-methyl-pentadecanoyl-ACP | cytosol | 1.3.1.0 | MMARE11_RS01340 | -
rxn05424_c0: 10-methyl-trans-undec-2-enoyl-ACP:NADP+ oxidoreductase (A-specific) | NADPH + H+ + 10-methyl-trans-undec-2-enoyl-ACP -> NADP + 10-methyl-undecanoyl-ACP | cytosol | 1.3.1.0 | MMARE11_RS01340 | -
rxn05425_c0: 10-methyl-undecanoyl-ACP:malonyl-[acyl-carrier-protein] C-acyltransferase (decarboxylating) | Malonyl-acyl-carrierprotein- + 10-methyl-undecanoyl-ACP -> CO2 + ACP + 12-methyl-3-oxo-tridecanoyl-ACP | cytosol | 2.3.1.0 | kasA [MMARE11_RS16035] and MMARE11_RS15380 and MMARE11_RS04110 and kasB [MMARE11_RS16040] and MMARE11_RS16735 | -
rxn05426_c0: 12-methyl-3-oxo-tridecanoyl-ACP:NADP+ oxidoreductase | NADPH + H+ + 12-methyl-3-oxo-tridecanoyl-ACP <-> NADP + 12-methyl-3-hydroxy-tridecanoyl-ACP | cytosol | 1.1.1.0 | MMARE11_RS23485 and MMARE11_RS01840 and fabG1 [MMARE11_RS10915] and MMARE11_RS16950 and MMARE11_RS11120 and MMARE11_RS00165 and MMARE11_RS04810 and MMARE11_RS16260 and MMARE11_RS22715 and MMARE11_RS02720 and MMARE11_RS02310 and MMARE11_RS04340 and fabG [MMARE11_RS19020] and MMARE11_RS06715 and MMARE11_RS22505 and MMARE11_RS01395 and MMARE11_RS09205 | -
rxn02113_c0: 2-Acetolactate carboxy-lyase | H+ + ALCTT -> CO2 + ACTN | cytosol | 4.1.1.5 | budA [MMARE11_RS06940] | -
rxn10060_c0: NAD kinase (dTTP) | NAD + TTP <-> NADP + H+ + dTDP | cytosol | 2.7.1.23 | MMARE11_RS11995 | -
rxn10307_c0: palmitoyl-lipoteichoic acid synthesis (n=24), linked, N-acetylglucosamine substituted | 24 UDP-N-acetylglucosamine + Palmitoyllipoteichoic acid (n=24), linked, unsubstituted <-> 24 UDP + Palmitoyllipoteichoic acid (n=24), linked, N-acetyl-D-glucosamine | cytosol | 2.7.8.- | rfe [MMARE11_RS19370] | -
rxn12638_c0: methionyl aminopeptidase | H2O + gly-pro-L -> Glycine + L-Proline | cytosol | - | (map [MMARE11_RS08695] and map [MMARE11_RS05105]) or MMARE11_RS15565 or MMARE11_RS10370 or pepN [MMARE11_RS18305] | -
rxn02268_c0: (S)-2-methylbutanoyl-CoA:oxygen 2,3-oxidoreductase | O2 + 2 2-Methylbutyryl-CoA -> 2 H2O + 2 Tiglyl-CoA | cytosol | 1.3.99.2 | (MMARE11_RS16945 and MMARE11_RS01525 and MMARE11_RS05135 and MMARE11_RS07000 and MMARE11_RS22640 and MMARE11_RS21555 and MMARE11_RS00725 and MMARE11_RS22225 and MMARE11_RS02440 and MMARE11_RS09390 and MMARE11_RS09065 and MMARE11_RS24120 and MMARE11_RS23810) or (MMARE11_RS19705 and MMARE11_RS03230 and MMARE11_RS25435 and MMARE11_RS02110 and MMARE11_RS19005 and MMARE11_RS14425 and MMARE11_RS06065 and MMARE11_RS18915 and MMARE11_RS13720 and MMARE11_RS13715 and MMARE11_RS18750 and ipdE2 [MMARE11_RS24125] and MMARE11_RS19025 and MMARE11_RS24115 and MMARE11_RS18825 and MMARE11_RS00640 and MMARE11_RS01705) | -
rxn05248_c0: FACOAL150(anteiso) | ATP + CoA + fa4 -> PPi + AMP + fa4coa | cytosol | 6.2.1.3 | fadD2 [MMARE11_RS02430] and MMARE11_RS13590 and MMARE11_RS22370 and MMARE11_RS02170 and car [MMARE11_RS14105] and fadD11 [MMARE11_RS11320] and fadD3 [MMARE11_RS24110] and fadD17 [MMARE11_RS23815] and MMARE11_RS08850 and MMARE11_RS23700 and fadD12 [MMARE11_RS10635] and fadD4 [MMARE11_RS02095] and MMARE11_RS16295 and MMARE11_RS15640 and MMARE11_RS20120 and MMARE11_RS09895 and MMARE11_RS02160 and MMARE11_RS17480 and MMARE11_RS12085 and MMARE11_RS15700 and MMARE11_RS11175 and car [MMARE11_RS10150] and MMARE11_RS12415 and fadD26 [MMARE11_RS08340] and MMARE11_RS25255 and MMARE11_RS09180 and fadD1 [MMARE11_RS12550] and fadD10 [MMARE11_RS01220] and MMARE11_RS03275 and MMARE11_RS00815 and MMARE11_RS05655 and MMARE11_RS01380 and MMARE11_RS18495 and MMARE11_RS12245 and fadD28 [MMARE11_RS08275] and MMARE11_RS15675 and fadD8 [MMARE11_RS04200] and MMARE11_RS14885 and MMARE11_RS05600 and MMARE11_RS01345 and MMARE11_RS08245 and MMARE11_RS21255 and MMARE11_RS18985 and MMARE11_RS07475 and MMARE11_RS09930 and MMARE11_RS18770 and fadD5 [MMARE11_RS01875] and MMARE11_RS18895 and MMARE11_RS12510 and MMARE11_RS15430 and MMARE11_RS23865 and MMARE11_RS15660 | -
rxn05420_c0: 8-methyl-trans-non-2-enoyl-ACP:NADP+ oxidoreductase (A-specific) | NADPH + H+ + 8-methyl-trans-non-2-enoyl-ACP -> NADP + 8-methyl-nonanoyl-ACP | cytosol | 1.3.1.0 | MMARE11_RS01340 | -
rxn05421_c0: 8-methyl-nonanoyl-ACP:malonyl-[acyl-carrier-protein] C-acyltransferase (decarboxylating) | Malonyl-acyl-carrierprotein- + 8-methyl-nonanoyl-ACP -> CO2 + ACP + 10-methyl-3-oxo-undecanoyl-ACP | cytosol | 2.3.1.0 | kasA [MMARE11_RS16035] and MMARE11_RS15380 and MMARE11_RS04110 and kasB [MMARE11_RS16040] and MMARE11_RS16735 | -
rxn05422_c0: 10-methyl-3-oxo-undecanoyl-ACP:NADP+ oxidoreductase | NADPH + H+ + 10-methyl-3-oxo-undecanoyl-ACP <-> NADP + 10-methyl-3-hydroxy-undecanoyl-ACP | cytosol | 1.1.1.0 | MMARE11_RS23485 and MMARE11_RS01840 and fabG1 [MMARE11_RS10915] and MMARE11_RS11120 and MMARE11_RS16950 and MMARE11_RS16260 and MMARE11_RS04810 and MMARE11_RS00165 and MMARE11_RS22715 and MMARE11_RS02720 and MMARE11_RS02310 and MMARE11_RS04340 and fabG [MMARE11_RS19020] and MMARE11_RS06715 and MMARE11_RS22505 and MMARE11_RS01395 and MMARE11_RS09205 | -